One subsystem of Path2Models BMID000000140491, a genome-scale metabolic model of Streptococcus pneumoniae serotype 2 (strain D39 / NCTC 7466): 2 reactions and 2 genes.
The model assigns no subsystems; reactions are grouped by the KEGG pathway of their KEGG reaction, so a group may be only a fragment of its pathway. Arrows are two-way because the pipeline did not curate directions.

1. Prephenate:NAD+ oxidoreductase(decarboxylating), EC 1.3.1.12, 1.3.1.43, 1.3.1.52
   prephenate + NAD(+) <-> NADH(2-) + CO(2) + 3-(4-hydroxyphenyl)pyruvate  (intracellular)
   Genes: SPD_1207 or MetaCyc_GIX6_1207_MONOMER

2. L-tyrosine:2-oxoglutarate aminotransferase, EC 2.6.1.1, 2.6.1.5, 2.6.1.57, 2.6.1.9
   2-oxoglutarate + L-tyrosine zwitterion <-> 3-(4-hydroxyphenyl)pyruvate + L-glutamate  (intracellular)

Genes: SPD_1207, MetaCyc_GIX6_1207_MONOMER

Subsystem: Novobiocin biosynthesis